Pathway: Biosynthesis of cofactors - Cellulomonas sp. JZ18
KEGG pathway cej01240
Organism: Cellulomonas sp. JZ18 (Prokaryotes > Bacteria > Actinomycetota > Cellulomonas)
The steps and any description are KEGG's general ones. This genome's genes are matched to them by orthology.
Only part of this genome's gene assignments is listed here.
Class: Pathway map

[Lipoic acid biosynthesis, plants and bacteria, octanoyl-ACP => dihydrolipoyl-E2/H (module M00881, complete in this genome)]
Step 1: Octanoyl-[acp] => [Lipoyl-carrier protein E2]-N6-octanoyl-L-lysine. Octanoyl-[acp] + Lipoyl-carrier protein E2 <=> [Lipoyl-carrier protein E2]-N6-octanoyl-L-lysine + Acyl-carrier protein (R12427, EC 2.3.1.181). Catalysed by lipoyl(octanoyl) transferase: lipB (GC089_07470).
Step 2: [Lipoyl-carrier protein E2]-N6-octanoyl-L-lysine => Enzyme N6-(dihydrolipoyl)lysine. [Lipoyl-carrier protein E2]-N6-octanoyl-L-lysine + [Fe-S] cluster scaffold protein carrying a [4Fe-4S]2+ cluster + 2 S-Adenosyl-L-methionine + 2 Reduced [2Fe-2S] ferredoxin + 8 H+ <=> Enzyme N6-(dihydrolipoyl)lysine + [Fe-S] cluster scaffold protein + 2 Hydrogen sulfide + 4 Fe2+ + 2 L-Methionine + 2 5'-Deoxyadenosine + 2 Oxidized [2Fe-2S] ferredoxin (R12423, EC 2.8.1.8). Catalysed by lipoyl synthase: lipA (GC089_07460).
Step 3: From the substrate of step 1: Octanoyl-[acp] => [Glycine cleavage system H]-N6-octanoyl-L-lysine. Octanoyl-[acp] + Glycine cleavage system H <=> [Glycine cleavage system H]-N6-octanoyl-L-lysine + Acyl-carrier protein (R12428, EC 2.3.1.181). Catalysed by lipoyl(octanoyl) transferase: lipB.
Step 4: [Glycine cleavage system H]-N6-octanoyl-L-lysine => Dihydrolipoylprotein. [Glycine cleavage system H]-N6-octanoyl-L-lysine + [Fe-S] cluster scaffold protein carrying a [4Fe-4S]2+ cluster + 2 S-Adenosyl-L-methionine + 2 Reduced [2Fe-2S] ferredoxin + 8 H+ <=> Dihydrolipoylprotein + [Fe-S] cluster scaffold protein + 2 Hydrogen sulfide + 4 Fe2+ + 2 L-Methionine + 2 5'-Deoxyadenosine + 2 Oxidized [2Fe-2S] ferredoxin (R12424, EC 2.8.1.8). Catalysed by lipoyl synthase: lipA.

[Siroheme biosynthesis, glutamyl-tRNA => siroheme (module M00846, partly present)]
Step 1: L-Glutamyl-tRNA(Glu) => (S)-4-Amino-5-oxopentanoate. Reaction R04109.
Step 2: (S)-4-Amino-5-oxopentanoate => 5-Aminolevulinate. 5-Aminolevulinate <=> (S)-4-Amino-5-oxopentanoate (R02272, EC 5.4.3.8). Catalysed by glutamate-1-semialdehyde 2,1-aminomutase: hemL (GC089_17565).
Step 3: 5-Aminolevulinate => Porphobilinogen. 2 5-Aminolevulinate <=> Porphobilinogen + 2 H2O (R00036, EC 4.2.1.24). Catalysed by porphobilinogen synthase: hemB (GC089_17560).
Step 4: Porphobilinogen => Hydroxymethylbilane. 4 Porphobilinogen + H2O <=> Hydroxymethylbilane + 4 Ammonia (R00084, EC 2.5.1.61). Catalysed by hydroxymethylbilane synthase: hemC (GC089_17550).
Step 5: Hydroxymethylbilane => Uroporphyrinogen III. Hydroxymethylbilane <=> Uroporphyrinogen III + H2O (R03165, EC 4.2.1.75). Catalysed by uroporphyrinogen-III synthase: GC089_09765.
Step 6: Uroporphyrinogen III => Precorrin 2. 2 S-Adenosyl-L-methionine + Uroporphyrinogen III <=> 2 S-Adenosyl-L-homocysteine + Precorrin 2 (R03194, EC 2.1.1.107). Catalysed by uroporphyrin-III C-methyltransferase / precorrin-2 dehydrogenase / sirohydrochlorin ferrochelatase: cobA (GC089_09925).
Step 7: Precorrin 2 => Sirohydrochlorin. Precorrin 2 + NAD+ <=> Sirohydrochlorin + NADH + H+ (R03947, EC 1.3.1.76). Catalysed by uroporphyrin-III C-methyltransferase / precorrin-2 dehydrogenase / sirohydrochlorin ferrochelatase: cobA.
Step 8: Sirohydrochlorin => Siroheme. Siroheme + 2 H+ <=> Fe2+ + Sirohydrochlorin (R02864, EC 4.99.1.4). Catalysed by uroporphyrin-III C-methyltransferase / precorrin-2 dehydrogenase / sirohydrochlorin ferrochelatase: cobA.

[NAD biosynthesis, aspartate => quinolinate => NAD (module M00115, partly present)]
Step 1: L-Aspartate => Iminoaspartate. Reaction R00481 or R07410 or R07407.
Step 2: Iminoaspartate => Quinolinate. Quinolinate + 2 H2O + Orthophosphate <=> Iminoaspartate + Glycerone phosphate (R04292, EC 2.5.1.72). Catalysed by quinolinate synthase: nadA (GC089_07570).
Step 3: Quinolinate => Nicotinate D-ribonucleotide. Nicotinate D-ribonucleotide + Diphosphate + CO2 <=> Quinolinate + 5-Phospho-alpha-D-ribose 1-diphosphate (R03348, EC 2.4.2.19). Catalysed by nicotinate-nucleotide pyrophosphorylase (carboxylating): nadC (GC089_15660).
Step 4: Nicotinate D-ribonucleotide => Deamino-NAD+. ATP + Nicotinate D-ribonucleotide <=> Diphosphate + Deamino-NAD+ (R03005, EC 2.7.7.18). Catalysed by nicotinate-nucleotide adenylyltransferase: GC089_06480.
Step 5: Deamino-NAD+ => NAD+. Reaction R00189 or R00257.

[Further reactions]
* Isochorismate => 2-Succinyl-5-enolpyruvyl-6-hydroxy-3-cyclohexene-1-carboxylate. Isochorismate + 2-Oxoglutarate <=> 2-Succinyl-5-enolpyruvyl-6-hydroxy-3-cyclohexene-1-carboxylate + CO2 (R08165, EC 2.2.1.9). Catalysed by 2-succinyl-5-enolpyruvyl-6-hydroxy-3-cyclohexene-1-carboxylate synthase: menD (GC089_04265).
* (1R,6R)-6-Hydroxy-2-succinylcyclohexa-2,4-diene-1-carboxylate => 2-Succinylbenzoate. 2-Succinylbenzoate + H2O <=> (1R,6R)-6-Hydroxy-2-succinylcyclohexa-2,4-diene-1-carboxylate (R04031, EC 4.2.1.113). Catalysed by o-succinylbenzoate synthase: GC089_04260.
* 2-Succinylbenzoyl-CoA => 1,4-Dihydroxy-2-naphthoyl-CoA. 2-Succinylbenzoyl-CoA <=> 1,4-Dihydroxy-2-naphthoyl-CoA + H2O (R07263, EC 4.1.3.36). Catalysed by naphthoate synthase: GC089_04255.
* Uroporphyrinogen III => Coproporphyrinogen III. Uroporphyrinogen III <=> Coproporphyrinogen III + 4 CO2 (R03197, EC 4.1.1.37). Catalysed by uroporphyrinogen decarboxylase: hemE (GC089_17540).
* Malonyl-[acp] methyl ester => 3-Ketoglutaryl-[acp] methyl ester. Malonyl-[acp] methyl ester + Malonyl-[acyl-carrier protein] <=> 3-Ketoglutaryl-[acp] methyl ester + CO2 + Acyl-carrier protein (R10115, EC 2.3.1.179). Catalysed by 3-oxoacyl-[acyl-carrier-protein] synthase II: fabF (GC089_07260).
* 3-Ketoglutaryl-[acp] methyl ester => 3-Hydroxyglutaryl-[acp] methyl ester. 3-Ketoglutaryl-[acp] methyl ester + NADPH + H+ <=> 3-Hydroxyglutaryl-[acp] methyl ester + NADP+ (R10116, EC 1.1.1.100). Catalysed by 3-oxoacyl-[acyl-carrier protein] reductase: GC089_08925.
* Glutaryl-[acp] methyl ester => 3-Ketopimeloyl-[acp] methyl ester. Glutaryl-[acp] methyl ester + Malonyl-[acyl-carrier protein] <=> 3-Ketopimeloyl-[acp] methyl ester + CO2 + Acyl-carrier protein (R10119, EC 2.3.1.179). Catalysed by 3-oxoacyl-[acyl-carrier-protein] synthase II: fabF.
* 3-Ketopimeloyl-[acp] methyl ester => 3-Hydroxypimeloyl-[acp] methyl ester. 3-Ketopimeloyl-[acp] methyl ester + NADPH + H+ <=> 3-Hydroxypimeloyl-[acp] methyl ester + NADP+ (R10120, EC 1.1.1.100). Catalysed by 3-oxoacyl-[acyl-carrier protein] reductase: GC089_08925.
* GTP => 2,5-Diamino-6-(5-phospho-D-ribosylamino)pyrimidin-4(3H)-one. GTP + 4 H2O <=> Formate + 2,5-Diamino-6-(5-phospho-D-ribosylamino)pyrimidin-4(3H)-one + 2 Orthophosphate (R00425, EC 3.5.4.25). Catalysed by 3,4-dihydroxy 2-butanone 4-phosphate synthase / GTP cyclohydrolase II: ribA (GC089_09020).
* 2,5-Diamino-6-(5-phospho-D-ribosylamino)pyrimidin-4(3H)-one => 5-Amino-6-(5'-phosphoribosylamino)uracil. 2,5-Diamino-6-(5-phospho-D-ribosylamino)pyrimidin-4(3H)-one + H2O <=> 5-Amino-6-(5'-phosphoribosylamino)uracil + Ammonia (R03459, EC 3.5.4.26). Catalysed by diaminohydroxyphosphoribosylaminopyrimidine deaminase / 5-amino-6-(5-phosphoribosylamino)uracil reductase: ribD (GC089_09030).
* 5-Amino-6-(5'-phosphoribosylamino)uracil => 5-Amino-6-(5'-phospho-D-ribitylamino)uracil. 5-Amino-6-(5'-phospho-D-ribitylamino)uracil + NADP+ <=> 5-Amino-6-(5'-phosphoribosylamino)uracil + NADPH + H+ (R03458, EC 1.1.1.193). Catalysed by diaminohydroxyphosphoribosylaminopyrimidine deaminase / 5-amino-6-(5-phosphoribosylamino)uracil reductase: ribD.
* D-Ribulose 5-phosphate => L-3,4-Dihydroxybutan-2-one 4-phosphate. D-Ribulose 5-phosphate <=> L-3,4-Dihydroxybutan-2-one 4-phosphate + Formate (R07281, EC 4.1.99.12). Catalysed by 3,4-dihydroxy 2-butanone 4-phosphate synthase / GTP cyclohydrolase II: ribA.
* Riboflavin => FMN. ATP + Riboflavin <=> ADP + FMN (R00549, EC 2.7.1.26). Catalysed by riboflavin kinase / FMN adenylyltransferase: GC089_10960.
* FMN => FAD. ATP + FMN <=> Diphosphate + FAD (R00161, EC 2.7.7.2). Catalysed by riboflavin kinase / FMN adenylyltransferase: GC089_10960.
* 4-Amino-5-hydroxymethyl-2-methylpyrimidine diphosphate + 2-(2-Carboxy-4-methylthiazol-5-yl)ethyl phosphate => Thiamin monophosphate. 4-Amino-5-hydroxymethyl-2-methylpyrimidine diphosphate + 2-(2-Carboxy-4-methylthiazol-5-yl)ethyl phosphate <=> Thiamin monophosphate + Diphosphate + CO2 (R10712, EC 2.5.1.3). Catalysed by thiamine-phosphate pyrophosphorylase: thiE (GC089_10415).
* N1-(5-Phospho-alpha-D-ribosyl)-5,6-dimethylbenzimidazole => alpha-Ribazole. N1-(5-Phospho-alpha-D-ribosyl)-5,6-dimethylbenzimidazole + H2O <=> alpha-Ribazole + Orthophosphate (R04594, EC 3.1.3.73). Catalysed by ribonuclease H / adenosylcobalamin/alpha-ribazole phosphatase: GC089_16215.
* D-Fructose 6-phosphate => D-Mannose 6-phosphate. D-Mannose 6-phosphate <=> D-Fructose 6-phosphate (R00772, EC 5.3.1.8). Catalysed by mannose-6-phosphate isomerase: manA (GC089_05960).
* 7,8-Dihydroneopterin => 6-(Hydroxymethyl)-7,8-dihydropterin. 7,8-Dihydroneopterin <=> Glycolaldehyde + 6-(Hydroxymethyl)-7,8-dihydropterin (R03504, EC 4.1.2.25). Catalysed by dihydroneopterin aldolase / 2-amino-4-hydroxy-6-hydroxymethyldihydropteridine diphosphokinase: folK (GC089_15705).
* 6-(Hydroxymethyl)-7,8-dihydropterin => Dihydropteroate. 6-(Hydroxymethyl)-7,8-dihydropterin + 4-Aminobenzoate <=> Dihydropteroate + H2O (R03066, EC 2.5.1.15). Catalysed by dihydropteroate synthase: folP (GC089_15710).
* 6-Hydroxymethyl-7,8-dihydropterin diphosphate => Dihydropteroate. 6-Hydroxymethyl-7,8-dihydropterin diphosphate + 4-Aminobenzoate <=> Diphosphate + Dihydropteroate (R03067, EC 2.5.1.15). Catalysed by dihydropteroate synthase: folP.
* Dihydropteroate => Dihydrofolate. ATP + Dihydropteroate + L-Glutamate <=> ADP + Orthophosphate + Dihydrofolate (R02237, EC 6.3.2.12, 6.3.2.17). Catalysed by dihydrofolate synthase / folylpolyglutamate synthase: GC089_11245.
* D-Glucose 1-phosphate => UDP-glucose. UTP + D-Glucose 1-phosphate <=> Diphosphate + UDP-glucose (R00289, EC 2.7.7.9). Catalysed by UTP--glucose-1-phosphate uridylyltransferase: GC089_08755.
* UDP-glucose => UDP-glucuronate. UDP-glucose + H2O + 2 NAD+ <=> UDP-glucuronate + 2 NADH + 2 H+ (R00286, EC 1.1.1.22). Catalysed by UDPglucose 6-dehydrogenase: GC089_01395, GC089_01410, GC089_14795, GC089_14920.
* Pyridoxine phosphate => Pyridoxal phosphate. Pyridoxine phosphate + Oxygen <=> Hydrogen peroxide + Pyridoxal phosphate (R00278, EC 1.4.3.5). Catalysed by pyridoxamine 5'-phosphate oxidase: pdxH (GC089_12635).
* 3-Methyl-2-oxobutanoic acid => 2-Dehydropantoate. 5,10-Methylenetetrahydrofolate + 3-Methyl-2-oxobutanoic acid + H2O <=> Tetrahydrofolate + 2-Dehydropantoate (R01226, EC 2.1.2.11). Catalysed by 3-methyl-2-oxobutanoate hydroxymethyltransferase: panB (GC089_07410).
* Pantetheine 4'-phosphate => Dephospho-CoA. ATP + Pantetheine 4'-phosphate <=> Diphosphate + Dephospho-CoA (R03035, EC 2.7.7.3). Catalysed by pantetheine-phosphate adenylyltransferase: coaD (GC089_06385).
* Thiamin monophosphate => Thiamine. Thiamin monophosphate + H2O <=> Thiamine + Orthophosphate (R02135, EC 3.1.3.1). Catalysed by alkaline phosphatase: GC089_01765, GC089_05185.
* L-Glutamine => Carbamoyl phosphate. 2 ATP + L-Glutamine + HCO3- + H2O <=> 2 ADP + Orthophosphate + L-Glutamate + Carbamoyl phosphate (R00575, EC 6.3.5.5). Catalysed by carbamoyl-phosphate synthase small subunit: carA (GC089_09090).
* Orotidine 5'-phosphate => UMP. Orotidine 5'-phosphate <=> UMP + CO2 (R00965, EC 4.1.1.23). Catalysed by orotidine-5'-phosphate decarboxylase: pyrF (GC089_09080).
* (2S)-2-Phospholactate => (2S)-Lactyl-2-diphospho-5'-guanosine. (2S)-2-Phospholactate + GTP <=> (2S)-Lactyl-2-diphospho-5'-guanosine + Diphosphate (R09397, EC 2.7.7.68). Catalysed by 2-phospho-L-lactate/phosphoenolpyruvate guanylyltransferase: cofC (GC089_11370).
* (2S)-Lactyl-2-diphospho-5'-guanosine + 7,8-Didemethyl-8-hydroxy-5-deazariboflavin => Coenzyme F420-0. 7,8-Didemethyl-8-hydroxy-5-deazariboflavin + (2S)-Lactyl-2-diphospho-5'-guanosine <=> Coenzyme F420-0 + GMP (R09398, EC 2.7.8.28). Catalysed by LPPG:FO 2-phospho-L-lactate transferase: GC089_11365.
* GTP => (8S)-3',8-Cyclo-7,8-dihydroguanosine 5'-triphosphate. GTP + S-Adenosyl-L-methionine + Reduced acceptor <=> (8S)-3',8-Cyclo-7,8-dihydroguanosine 5'-triphosphate + 5'-Deoxyadenosine + L-Methionine + Acceptor (R09394, EC 4.1.99.22). Catalysed by GTP 3',8-cyclase: moaA (GC089_09825).
* (8S)-3',8-Cyclo-7,8-dihydroguanosine 5'-triphosphate => Precursor Z. (8S)-3',8-Cyclo-7,8-dihydroguanosine 5'-triphosphate + H2O <=> Precursor Z + Diphosphate (R11372, EC 4.6.1.17). Catalysed by cyclic pyranopterin monophosphate synthase: moaC (GC089_09815).
* N6-(1,2-Dicarboxyethyl)-AMP => AMP. N6-(1,2-Dicarboxyethyl)-AMP <=> Fumarate + AMP (R01083, EC 4.3.2.2). Catalysed by adenylosuccinate lyase: purB (GC089_17525).
* Tetrahydrofolate => 5,10-Methylenetetrahydrofolate. 5,10-Methylenetetrahydrofolate + Glycine + H2O <=> Tetrahydrofolate + L-Serine (R00945, EC 2.1.2.1). Catalysed by glycine hydroxymethyltransferase: GC089_05255.
* D-Ribose 5-phosphate + D-Glyceraldehyde 3-phosphate + L-Glutamine => Pyridoxal phosphate. D-Ribose 5-phosphate + D-Glyceraldehyde 3-phosphate + L-Glutamine <=> Pyridoxal phosphate + L-Glutamate + 3 H2O + Orthophosphate (R10089, EC 4.3.3.6). Catalysed by pyridoxal 5'-phosphate synthase pdxS subunit: pdxS (GC089_09360); pyridoxal 5'-phosphate synthase pdxT subunit: pdxT (GC089_09350).
* 7,8-Dihydroneopterin 3'-triphosphate => 7,8-Dihydroneopterin. 7,8-Dihydroneopterin 3'-triphosphate + 3 H2O <=> 7,8-Dihydroneopterin + 3 Orthophosphate (R04620, EC 3.1.3.1). Catalysed by alkaline phosphatase: GC089_01765, GC089_05185.
* GTP => 7,8-Dihydroneopterin 3'-triphosphate. GTP + H2O <=> 7,8-Dihydroneopterin 3'-triphosphate + Formate (R00424, EC 3.5.4.16). Catalysed by GTP cyclohydrolase IA: folE (GC089_15715).
* 4-Methyl-5-(2-phosphooxyethyl)thiazole + 4-Amino-5-hydroxymethyl-2-methylpyrimidine diphosphate => Thiamin monophosphate. 4-Amino-5-hydroxymethyl-2-methylpyrimidine diphosphate + 4-Methyl-5-(2-phosphooxyethyl)thiazole <=> Diphosphate + Thiamin monophosphate (R03223, EC 2.5.1.3). Catalysed by thiamine-phosphate pyrophosphorylase: thiE.
* Tetrahydrofolate <=> THF-L-glutamate. ATP + Tetrahydrofolate + L-Glutamate <=> ADP + Orthophosphate + THF-L-glutamate (R00942, EC 6.3.2.17). Catalysed by dihydrofolate synthase / folylpolyglutamate synthase: GC089_11245.
* 5-(2-Hydroxyethyl)-4-methylthiazole => 4-Methyl-5-(2-phosphooxyethyl)thiazole. ATP + 5-(2-Hydroxyethyl)-4-methylthiazole <=> ADP + 4-Methyl-5-(2-phosphooxyethyl)thiazole (R04448, EC 2.7.1.50). Catalysed by hydroxyethylthiazole kinase: thiM (GC089_10420).
* Enzyme N6-(dihydrolipoyl)lysine <=> Enzyme N6-(lipoyl)lysine. Enzyme N6-(dihydrolipoyl)lysine + NAD+ <=> Enzyme N6-(lipoyl)lysine + NADH + H+ (R07618, EC 1.8.1.4). Catalysed by dihydrolipoyl dehydrogenase: lpdA (GC089_07505).
* Pyridoxal <=> Pyridoxal phosphate. ATP + Pyridoxal <=> ADP + Pyridoxal phosphate (R00174, EC 2.7.1.35). Catalysed by pyridoxine kinase: thiD (GC089_03145).
* Pyridoxine <=> Pyridoxine phosphate. ATP + Pyridoxine <=> ADP + Pyridoxine phosphate (R01909, EC 2.7.1.35). Catalysed by pyridoxine kinase: thiD.
* Octanoic acid => [Lipoyl-carrier protein E2]-N6-octanoyl-L-lysine. ATP + Octanoic acid + Lipoyl-carrier protein E2 <=> [Lipoyl-carrier protein E2]-N6-octanoyl-L-lysine + AMP + Diphosphate (R12429, EC 6.3.1.20). Catalysed by lipoate---protein ligase: GC089_12705.
* THF-polyglutamate <=> THF-polyglutamate. ATP + THF-polyglutamate(n) + L-Glutamate <=> ADP + Orthophosphate + THF-polyglutamate(n+1) (R04241, EC 6.3.2.17). Catalysed by dihydrofolate synthase / folylpolyglutamate synthase: GC089_11245.

[Modules complete in this genome]
* Adenine ribonucleotide biosynthesis, IMP => ADP,ATP (M00049)
* Coenzyme A biosynthesis, pantothenate => CoA (M00120)
* Lipoic acid biosynthesis, plants and bacteria, octanoyl-ACP => dihydrolipoyl-E2/H (M00881)
* Pyridoxal phosphate biosynthesis, R5P + glyceraldehyde-3P + glutamine => pyridoxal-P (M00916)
